A KEGG organism pathway
Organism: Nocardia wallacei (Prokaryotes > Bacteria > Actinomycetota > Nocardia)
Derived from the reference map by orthology, which does not show that the pathway is active here.

Reaction sequence 1:
Step 1: Nitrate => Nitrite. Nitrite + Acceptor + H2O <=> Nitrate + Reduced acceptor (R00798, EC 1.7.99.-). Catalysed by nitrate reductase / nitrite oxidoreductase, alpha subunit: NWFMUON74_14300, NWFMUON74_34580; nitrate reductase / nitrite oxidoreductase, beta subunit: NWFMUON74_14290, narH (NWFMUON74_34570); nitrate reductase gamma subunit: NWFMUON74_11790, narI_1 (NWFMUON74_14270), narI_2 (NWFMUON74_34550). Alternatively: Nitrate + Hydroquinone <=> Nitrite + Quinone + H2O (R09497, EC 1.7.5.1). Catalysed by nitrate reductase / nitrite oxidoreductase, alpha subunit: NWFMUON74_14300, NWFMUON74_34580; nitrate reductase / nitrite oxidoreductase, beta subunit: NWFMUON74_14290, narH; nitrate reductase gamma subunit: NWFMUON74_11790, narI_1, narI_2.
Step 2: Nitrite => Ammonia. Ammonia + 3 NAD+ + 2 H2O <=> Nitrite + 3 NADH + 3 H+ (R00787, EC 1.7.1.15). Catalysed by nitrite reductase (NADH) large subunit: NWFMUON74_14120; nitrite reductase (NADH) small subunit: NWFMUON74_14130.

This pathway is Nitrogen cycle - Nocardia wallacei.
KEGG pathway nwl01310
Class: Pathway map

This map is essentially the same as map00910 Nitrogen metabolism, but an emphasis here is how chemical compounds are transformed as a biogeochemical cycle and how different microorganisms are involved in specific transformation processes represented by KEGG module M numbers. They include: nitrogen fixation of converting atmospheric nitrogen to ammonia by diazotrophs, such as Rhizobium and Klebsiella, nitrification or oxidation of ammonia to nitrite and nitrate by denitrifying bacteria, such as Nitrosospira, denitrification or reduction of nitrate ultimately to molecular nitrogen by denitrifying bacteria, such as Pseudomonas, dissimilatory nitrate reduction from nitrate to ammonia by many bacteria including Enterobacteria, and annamox or anaerobic ammonium oxidation for conversion of nitrite and ammonium ion directly to molecular nitrogen by certain Planctomycetota. In the nitrogen cycle, eukaryotes are involved only in the energy-consuming assimilatory nitrate reduction. More details of organism groups responsible for each transformation step can be viewed from Taxonomy mapping.

Modules complete in this genome:
  Dissimilatory nitrate reduction, nitrate => ammonia (M00530)
